AGORA 1.03 Lactobacillus curvatus CRL 705: genome-scale metabolic model of Lactobacillus curvatus CRL 705
AGORA reconstructs the metabolism of human gut microbes semi-automatically (Magnusdottir et al. 2017, PMID 27893703).

The model has 1057 reactions, 964 metabolites and 508 genes. Metabolites by compartment: cytosol 833, extracellular space 131.

Subsystems (reactions, genes):
- Glycerophospholipid metabolism: 162, 20
- Transport, extracellular: 142, 93
- Exchange/demand reaction: 141, 118
- Fatty acid synthesis: 99, 1
- Cell wall biosynthesis: 71, 27
- Nucleotide interconversion: 56, 27
- Glycolysis/gluconeogenesis: 32, 34
- Pyrimidine synthesis: 24, 14
- Pentose phosphate pathway: 19, 18
- Peptide metabolism: 18, 2
- Folate metabolism: 18, 10
- Pyruvate metabolism: 16, 21
- NAD metabolism: 12, 7
- CoA synthesis: 11, 8
- Purine synthesis: 11, 14
- Terpenoid backbone biosynthesis: 11, 4
- Fructose and mannose metabolism: 11, 10
- Aminosugar metabolism: 10, 13
- Pyrimidine catabolism: 10, 5
- Valine, leucine, and isoleucine metabolism: 9, 4
- Methionine and cysteine metabolism: 9, 6
- Fatty acid oxidation: 8, 1
- Starch and sucrose metabolism: 8, 8
- Thiamine metabolism: 8, 11
- Propanoate metabolism: 7, 8
- Galactose metabolism: 7, 11
- Vitamin B12 metabolism: 6, 1
- Alanine and aspartate metabolism: 6, 6
- Vitamin B2 metabolism: 6, 8
- Squalene and cholesterol synthesis: 6, 7
- Purine catabolism: 5, 10
- Pentose and glucuronate interconversions: 5, 7
- Reactions with no subsystem: 5, 7
- Glycine, serine, alanine, and threonine metabolism: 5, 9
- Arginine and proline metabolism: 5, 4
- Ubiquinone and other terpenoid-quinone biosynthesis: 5, 0
- Citric acid cycle: 5, 2
- Nucleotide salvage pathway: 4, 4
- Phenylalanine metabolism: 4, 4
- Cholesterol metabolism: 4, 4
- Glyoxylate and dicarboxylate metabolism: 4, 4
- Lysine metabolism: 3, 0
- Glutathione metabolism: 3, 3
- Miscellaneous: 3, 1
- Inositol phosphate metabolism: 3, 1
- ROS detoxification: 3, 7
- Benzoate degradation: 2, 2
- Tyrosine metabolism: 2, 6
- Urea cycle: 2, 1
- Heme synthesis: 2, 2
- Vitamin B6 metabolism: 2, 1
- Nucleotide sugar metabolism: 2, 4
- Glutamate metabolism: 2, 2
- Lipopolysaccharide biosynthesis: 2, 3
- Unassigned: 2, 2
- Sulfur metabolism: 2, 4
- Tryptophan metabolism: 1, 1
- Butanoate metabolism: 1, 1
- Biotin metabolism: 1, 1
- Histidine metabolism: 1, 1
- Ascorbate and aldarate metabolism: 1, 3
- tRNA Charging: 1, 1
- Tetrahydrobiopterin metabolism: 1, 2
- Biosynthesis of siderophore group nonribosomal peptides: 1, 1
- O-Glycan degradation: 1, 5
- Nitrogen metabolism: 1, 1
- Oxidative phosphorylation: 1, 1
- Vitamin A metabolism: 1, 5
- Lipoate metabolism: 1, 2
- Selenoamino acid metabolism: 1, 1
- Others: 1, 1
- CoA catabolism: 1, 1
- Bile acid synthesis: 1, 5

Biomass reaction biomass154: 0.0079397 10-Formyltetrahydrofolate + 0.0079397 2-Demethylmenaquinone 8 + 0.0079397 5-Methyltetrahydrofolate + 0.0079397 acyl carrier protein + 0.0018061 Peptidoglycan polymer (n subunits) + 0.0079397 Adenosylcobalamin + 0.0018061 Anteisoheptadecanoyllipoteichoic acid (n=24), linked, unsubstituted + 0.0018061 Anteisoheptadecanoyllipoteichoic acid (n=24), linked, N-acetyl-D-glucosamine + 0.0018061 Anteisoheptadecanoyllipoteichoic acid (n=24), linked, D-alanine substituted + 0.0018061 Anteisoheptadecanoyllipoteichoic acid (n=24), linked, glucose substituted + 0.26756 L-alanine + 0.0079397 S-Adenosyl-L-methionine + 0.1934 L-argininium(1+) + 0.14833 L-asparagine + 0.14833 L-aspartate(1-) + 41.2914 ATP + 0.0079397 calcium(2+) + 0.0079397 Chloride + 0.0085871 cardiolipin (tetraoctadecanoyl, n-C18:0) + 0.0085871 cardiolipin (14-methyl-hexadecanoyl, anteiso-C17) + 0.0085871 cardiolipin (15-methyl-hexadecanoyl, iso-C17) + 0.0079397 Coenzyme A + 0.0079397 Co2+ + 0.026124 CTP + 0.0079397 Cu2+ + 0.056954 L-cysteine + 0.015626 dATP + 0.011249 dCTP + 0.011249 dGTP + DNA replication + 0.015626 dTTP + 0.0079397 Flavin adenine dinucleotide oxidized + 0.0079397 Fe2+ + 0.0079397 Fe3+ + 0.26101 L-glutamine + 0.26101 L-glutamate(1-) + 0.40933 Glycine + 0.0018061 glycerol teichoic acid (n=45), linked, unsubstituted + 0.0018061 glycerol teichoic acid (n=45), linked, D-ala substituted + 0.0018061 glycerol teichoic acid (n=45), linked, glucose substituted + 0.0079397 Reduced glutathione + 0.042403 GTP + 41.257 proton + 0.081948 L-histidine + 0.0018061 Isoheptadecanoyllipoteichoic acid (n=24), linked, unsubstituted + 0.0018061 Isoheptadecanoyllipoteichoic acid (n=24), linked, N-acetyl-D-glucosamine + 0.0018061 Isoheptadecanoyllipoteichoic acid (n=24), linked, D-alanine substituted + 0.0018061 Isoheptadecanoyllipoteichoic acid (n=24), linked, glucose substituted + 0.27043 L-isoleucine + 0.0079397 potassium + 0.34746 L-leucine + 0.3237 L-lysinium(1+) + 0.1135 L-methionine + 0.0079397 magnesium + 0.0079397 Mn2+ + 0.0079397 Menaquinone 8 + 0.0079397 Nicotinamide adenine dinucleotide + 0.0079397 Nicotinamide adenine dinucleotide phosphate + 0.0085871 phosphatidylethanolamine (dioctadecanoyl, n-C18:0) + 0.0085871 Phosphatidylethanolamine (14-methyl-hexadecanoyl, anteiso-C17) + 0.0085871 Phosphatidylethanolamine (15-methyl-hexadecanoyl, iso-C17) + 0.0085871 Phosphatidylglycerol (dioctadecanoyl, n-C18:0) + 0.0085871 Phosphatidylglycerol (14-methyl-hexadecanoyl, anteiso-C17) + 0.0085871 Phosphatidylglycerol (15-methyl-hexadecanoyl, iso-C17) + 0.17619 L-phenylalanine + 0.0079397 Protoheme + 0.16103 L-proline + Protein biosynthesis + 0.0079397 Putrescine + 0.0079397 Pyridoxal 5-phosphate + 0.0079397 Ubiquinone-8 + 0.0079397 Riboflavin + RNA transcription + 0.21675 L-serine + 0.0079397 Siroheme + 0.0079397 sulfate + 0.0079397 Spermidine + 0.0018061 Stearoyllipoteichoic acid (n=24), linked, unsubstituted + 0.0018061 Stearoyllipoteichoic acid (n=24), linked, N-acetyl-D-glucosamine + 0.0018061 Stearoyllipoteichoic acid (n=24), linked, D-alanine substituted + 0.0018061 Stearoyllipoteichoic acid (n=24), linked, glucose substituted + 0.0018061 minor teichoic acid (acetylgalactosamine glucose phosphate, n=30) + 0.0079397 5,6,7,8-Tetrahydrofolate + 0.0079397 Thiamine diphosphate + 0.18684 L-threonine + 0.054496 L-tryptophan + 0.11104 L-tyrosine + 0.0018061 Undecaprenyl diphosphate + 0.028225 UTP + 0.30772 L-valine + 0.0079397 Zinc => 0.0072242 Peptidoglycan polymer (n-1 subunits) + 41.257 ADP + 0.0079397 apoprotein + Produced biomass + 0.0079397 Cobinamide + 0.0079397 5,6-Dimethylbenzimidazole + 45.354 Water + 41.2491 hydrogenphosphate + 0.1849 Diphosphate